Histidine metabolism in Thermotoga maritima MSB8
Subsystem of Thermotoga_maritima_MSB8_SEED_model (Waschina/gapseqEval), a genome-scale metabolic model of Thermotoga maritima MSB8. It holds 13 reactions and 12 genes.
The model file names no subsystems; reactions are grouped by the subsystem or pathway that their identifiers have in BiGG, VMH, KEGG or MetaCyc, so a group may be only a fragment of its pathway.

1. 5-Amino-2-oxopentanoate:2-oxoglutarate aminotransferase, EC 2.6.1.9
   2-Oxoglutarate + L-histidinol-phosphate ⇌ L-Glutamate + imidazole acetol-phosphate  (cytosol_0)
   Genes: unknown gene and fig|243274.17.peg.1042

2. N-Formimino-L-glutamate formiminohydrolase, EC 3.5.3.8
   L-Glutamate + Formamide → H2O + N-Formimino-L-glutamate  (cytosol_0)
   Genes: fig|243274.17.peg.1252

3. 5-Formiminotetrahydrofolate:L-glutamate N-formiminotransferase, EC 2.1.2.5
   L-Glutamate + 5-Formiminotetrahydrofolate ⇌ Tetrahydrofolate + N-Formimino-L-glutamate  (cytosol_0)
   Genes: fig|243274.17.peg.844 or fig|243274.17.peg.527

4. 1 5 phospho D ribosyl ATP diphosphate phospho alpha D ribosyl transferase, EC 2.4.2.17
   ATP + PRPP → PPi + H+ + Phosphoribosyl-ATP  (cytosol_0)
   Genes: unknown gene and fig|243274.17.peg.1045

5. Phosphoribosyl-ATP pyrophosphohydrolase, EC 3.6.1.31
   H2O + Phosphoribosyl-ATP → PPi + 2 H+ + Phosphoribosyl-AMP  (cytosol_0)
   Genes: fig|243274.17.peg.1037 and fig|243274.17.peg.1037

6. 1-(5-phospho-D-ribosyl)-AMP 1,6-hydrolase, EC 3.5.4.19
   H2O + Phosphoribosyl-AMP ⇌ phosphoribosylformiminoaicar-phosphate  (cytosol_0)
   Genes: fig|243274.17.peg.1037 and fig|243274.17.peg.1037

7. N 5 Phospho D ribosylformimino 5 amino 1 5 phospho D ribosyl 4 imidazolecarboxamide ketol isomerase, EC 5.3.1.16
   H+ + phosphoribosylformiminoaicar-phosphate ⇌ phosphoribulosylformimino-AICAR-phosphate  (cytosol_0)
   Genes: fig|243274.17.peg.1039

8. Imidazole-glycerol-3-phosphate synthase, EC 2.4.2.-, 4.1.3.-, 4.3.2.10
   L-Glutamine + phosphoribulosylformimino-AICAR-phosphate → L-Glutamate + 2 H+ + D-erythro-imidazol-glycerol-phosphate + AICAR  (cytosol_0)
   Genes: fig|243274.17.peg.1038 and unknown gene

9. D-erythro-1-(Imidazol-4-yl)glycerol 3-phosphate hydro-lyase, EC 4.2.1.19
   D-erythro-imidazol-glycerol-phosphate → H2O + imidazole acetol-phosphate  (cytosol_0)
   Genes: fig|243274.17.peg.1041

10. L-Histidinol-phosphate phosphohydrolase, EC 3.1.3.15
   H2O + L-histidinol-phosphate → Phosphate + L-Histidinol  (cytosol_0)
   Genes: fig|243274.17.peg.805

11. L-Histidinol:NAD+ oxidoreductase, EC 1.1.1.23
   NAD + L-Histidinol ⇌ NADH + H+ + L-Histidinal  (cytosol_0)
   Genes: fig|243274.17.peg.1043 or fig|243274.17.peg.1043

12. L-Histidinal:NAD+ oxidoreductase, EC 1.1.1.23
   H2O + NAD + L-Histidinal → NADH + 2 H+ + L-Histidine  (cytosol_0)
   Genes: fig|243274.17.peg.1043 or fig|243274.17.peg.1043

13. N-Formyl-L-aspartate amidohydrolase, EC 3.5.1.15, 3.5.1.8
   H2O + N-Formyl-L-aspartate ⇌ L-Aspartate + Formate  (cytosol_0)
   Genes: fig|243274.17.peg.473